Transport base in an organism or community that the file does not name
Subsystem of pber (Chenmengpin/computational-biology), a genome-scale metabolic model of an organism or community that the file does not name. It holds 9 reactions and 4 genes.

1. CAMP transport (ATP-dependent) (CAMPt)
   ATP [cytosol] + cAMP [cytosol] + H2O [cytosol] => cAMP [extracellular space] + ADP [cytosol] + H+ [cytosol] + Phosphate [cytosol]
   Genes: PBANKA_020990 or PBANKA_070620 or PBANKA_136010

2. CGMP transport (ATP-dependent) (CGMPt)
   3,5-CyclicGMP [cytosol] + ATP [cytosol] + H2O [cytosol] => 3,5-CyclicGMP [extracellular space] + ADP [cytosol] + H+ [cytosol] + Phosphate [cytosol]
   Genes: PBANKA_020990 or PBANKA_070620 or PBANKA_136010

3. Deoxyadenosine transport via diffusion (DADNt4)
   Deoxyadenosine [extracellular space] <=> Deoxyadenosine [cytosol]
   Genes: PBANKA_020990 or PBANKA_070620 or PBANKA_136010

4. Deoyguanosine transport via diffusion (DGSNt)
   Deoxyguanosine [extracellular space] <=> Deoxyguanosine [cytosol]
   Genes: PBANKA_020990 or PBANKA_070620 or PBANKA_136010

5. Deoxyinosine transport via diffusion (DINt)
   Deoxyinosine [extracellular space] <=> Deoxyinosine [cytosol]
   Genes: PBANKA_020990 or PBANKA_070620 or PBANKA_136010

6. DTTP reversible uniport (DTTPt)
   dTTP [extracellular space] <=> dTTP [cytosol]
   Genes: PBANKA_020990 or PBANKA_070620 or PBANKA_136010

7. THYMDt1
   Glycine [cytosol] + L-Threonine [extracellular space] => L-Threonine [cytosol] + Glycine [extracellular space]
   Genes: PBANKA_020990 or PBANKA_070620 or PBANKA_136010

8. Xanthine reversible transport (XANt)
   Xanthine [extracellular space] <=> Xanthine [cytosol]
   Genes: PBANKA_020990 or PBANKA_070620 or PBANKA_136010

9. purine-nucleoside phosphorylase (PUNP7), EC 2.4.2.-, 2.4.2.1
   Xanthosine + Phosphate <=> Xanthine + alpha-D-Ribose1-phosphate  (cytosol)
   Genes: PBANKA_111300

Genes: PBANKA_020990, PBANKA_070620, PBANKA_136010, PBANKA_111300